Lactobacillus aviarius strain UMNLAv12 (Tjmoutinho/Lactobacillus): Purine metabolism
Organism: Ligilactobacillus aviarius
40 reactions and 34 genes.
The model file names no subsystems; reactions are grouped by the subsystem or pathway that their identifiers have in BiGG, VMH, KEGG or MetaCyc, so a group may be only a fragment of its pathway.

1. ATP phosphohydrolase (protein-secreting), EC 3.6.1.15, 3.6.1.3, 3.6.1.5
   H2O + ATP -> ADP + Phosphate + H+  (cytosol)
   Genes: 1606__SBML_DOT<SBML_DOT__peg_._1367

2. guanosine-3',5'-bis(diphosphate) 3'-diphosphohydrolase, EC 3.1.7.2
   H2O + Guanosine 3',5'-bis(diphosphate) -> PPi + GDP  (cytosol)
   Genes: 1606__SBML_DOT<SBML_DOT__peg_._1278

3. ATP:AMP phosphotransferase, EC 2.7.4.3
   ATP + AMP + H+ <-> 2 ADP  (cytosol)
   Genes: 1606__SBML_DOT<SBML_DOT__peg_._616 or 1606__SBML_DOT<SBML_DOT__peg_._638

4. ATP:deoxyguanosine 5'-phosphotransferase, EC 2.7.1.113
   ATP + Deoxyguanosine <-> ADP + H+ + dGMP  (cytosol)
   Genes: ((1606__SBML_DOT<SBML_DOT__peg_._1203 or 1606__SBML_DOT<SBML_DOT__peg_._853) and (1606__SBML_DOT<SBML_DOT__peg_._1203 or 1606__SBML_DOT<SBML_DOT__peg_._853)) or (1606__SBML_DOT<SBML_DOT__peg_._1203 or 1606__SBML_DOT<SBML_DOT__peg_._853)

5. ATP:(d)GMP phosphotransferase, EC 2.7.4.12, 2.7.4.8
   ATP + H+ + dGMP <-> ADP + dGDP  (cytosol)
   Genes: 1606__SBML_DOT<SBML_DOT__peg_._269 or 1606__SBML_DOT<SBML_DOT__peg_._269

6. Adenosine ribohydrolase, EC 3.2.2.1, 3.2.2.7, 3.2.2.8
   H2O + Adenosine <-> D-Ribose + Adenine  (cytosol)
   Genes: 1606__SBML_DOT<SBML_DOT__peg_._1268 or 1606__SBML_DOT<SBML_DOT__peg_._1541

7. Xanthosine ribohydrolase, EC 3.2.2.1, 3.2.2.8
   H2O + Xanthosine <-> D-Ribose + XAN  (cytosol)
   Genes: 1606__SBML_DOT<SBML_DOT__peg_._1268 or 1606__SBML_DOT<SBML_DOT__peg_._1541

8. Inosine ribohydrolase, EC 3.2.2.1, 3.2.2.2, 3.2.2.8
   H2O + Inosine <-> D-Ribose + HYXN  (cytosol)
   Genes: 1606__SBML_DOT<SBML_DOT__peg_._1268 or 1606__SBML_DOT<SBML_DOT__peg_._1541

9. Guanosine ribohydrolase, EC 3.2.2.1, 3.2.2.8
   H2O + Guanosine <-> D-Ribose + Guanine  (cytosol)
   Genes: 1606__SBML_DOT<SBML_DOT__peg_._1268 or 1606__SBML_DOT<SBML_DOT__peg_._1541

10. GMP:diphosphate 5-phospho-alpha-D-ribosyltransferase, EC 2.4.2.22, 2.4.2.7, 2.4.2.8
   PRPP + Guanine -> PPi + H+ + GMP  (cytosol)
   Genes: 1606__SBML_DOT<SBML_DOT__peg_._545

11. inosine-5'-phosphate:NADP+ oxidoreductase (aminating), EC 1.6.6.8, 1.7.1.7
   NADPH + 2 H+ + GMP -> NADP + NH3 + IMP  (cytosol)
   Genes: 1606__SBML_DOT<SBML_DOT__peg_._452

12. IMP:L-aspartate ligase (GDP-forming), EC 6.3.4.4
   GTP + L-Aspartate + IMP -> Phosphate + GDP + 2 H+ + Adenylosuccinate  (cytosol)
   Genes: 1606__SBML_DOT<SBML_DOT__peg_._742

13. N6-(1,2-dicarboxyethyl)AMP AMP-lyase (fumarate-forming), EC 4.3.2.2
   Adenylosuccinate <-> AMP + Fumarate  (cytosol)
   Genes: 1606__SBML_DOT<SBML_DOT__peg_._741 or 1606__SBML_DOT<SBML_DOT__peg_._741

14. 1-(5'-Phosphoribosyl)-5-amino-4-(N-succinocarboxamide)-imidazole AMP-lyase, EC 4.3.2.2
   SAICAR <-> H+ + Fumarate + AICAR  (cytosol)
   Genes: 1606__SBML_DOT<SBML_DOT__peg_._741 or 1606__SBML_DOT<SBML_DOT__peg_._741

15. 10-Formyltetrahydrofolate:5'-phosphoribosyl-5-amino-4-imidazolecarboxamide formyltransferase, EC 2.1.2.3
   10-Formyltetrahydrofolate + AICAR <-> Tetrahydrofolate + FAICAR  (cytosol)
   Genes: 1606__SBML_DOT<SBML_DOT__peg_._1416 and 1606__SBML_DOT<SBML_DOT__peg_._1416

16. 10-Formyltetrahydrofolate:5'-phosphoribosylglycinamide formyltransferase, EC 2.1.2.2
   10-Formyltetrahydrofolate + GAR <-> H+ + Tetrahydrofolate + N-Formyl-GAR  (cytosol)
   Genes: 1606__SBML_DOT<SBML_DOT__peg_._1417 or 1606__SBML_DOT<SBML_DOT__peg_._1417

17. 5'-Phosphoribosylformylglycinamide:L-glutamine amido-ligase (ADP-forming), EC 6.3.5.3
   H2O + ATP + L-Glutamine + N-Formyl-GAR -> ADP + Phosphate + L-Glutamate + H+ + 5'-Phosphoribosylformylglycinamidine  (cytosol)
   Genes: 1606__SBML_DOT<SBML_DOT__peg_._1420 and 1606__SBML_DOT<SBML_DOT__peg_._1421 and 1606__SBML_DOT<SBML_DOT__peg_._1422

18. 2-(Formamido)-N1-(5-phosphoribosyl)acetamidine cyclo-ligase (ADP-forming), EC 6.3.3.1
   ATP + 5'-Phosphoribosylformylglycinamidine <-> ADP + Phosphate + H+ + AIR  (cytosol)
   Genes: 1606__SBML_DOT<SBML_DOT__peg_._1418 or 1606__SBML_DOT<SBML_DOT__peg_._1418

19. IMP 1,2-hydrolase (decyclizing), EC 2.1.2.3, 3.5.4.10
   H2O + IMP <-> FAICAR  (cytosol)
   Genes: 1606__SBML_DOT<SBML_DOT__peg_._1416 and 1606__SBML_DOT<SBML_DOT__peg_._1416

20. IMP:NAD+ oxidoreductase, EC 1.1.1.205
   H2O + NAD + IMP <-> NADH + H+ + XMP  (cytosol)
   Genes: 1606__SBML_DOT<SBML_DOT__peg_._475

21. Xanthosine-5'-phosphate:L-glutamine amido-ligase (AMP-forming), EC 6.3.5.2
   H2O + ATP + L-Glutamine + XMP -> PPi + AMP + L-Glutamate + 3 H+ + GMP  (cytosol)

22. ATP:GMP phosphotransferase, EC 2.7.4.8
   ATP + H+ + GMP <-> ADP + GDP  (cytosol)
   Genes: 1606__SBML_DOT<SBML_DOT__peg_._269 or 1606__SBML_DOT<SBML_DOT__peg_._269

23. IMP:diphosphate phospho-D-ribosyltransferase, EC 2.4.2.8
   PRPP + HYXN -> PPi + H+ + IMP  (cytosol)
   Genes: 1606__SBML_DOT<SBML_DOT__peg_._545

24. XMP:pyrophosphate phosphoribosyltransferase, EC 2.4.2.22, 2.4.2.8
   PRPP + XAN -> PPi + H+ + XMP  (cytosol)
   Genes: 1606__SBML_DOT<SBML_DOT__peg_._545 or 1606__SBML_DOT<SBML_DOT__peg_._454

25. Adenine aminohydrolase, EC 3.5.4.2
   H2O + H+ + Adenine -> NH3 + HYXN  (cytosol)
   Genes: 1606__SBML_DOT<SBML_DOT__peg_._567

26. AMP:diphosphate phospho-D-ribosyltransferase, EC 2.4.2.7, 2.4.2.8
   PRPP + Adenine -> PPi + AMP + H+  (cytosol)
   Genes: 1606__SBML_DOT<SBML_DOT__peg_._289

27. 5-phosphoribosylamine:diphosphate phospho-alpha-D-ribosyltransferase (glutamate-amidating), EC 2.4.2.14
   H2O + L-Glutamine + PRPP -> PPi + L-Glutamate + H+ + 5-Phosphoribosylamine  (cytosol)
   Genes: 1606__SBML_DOT<SBML_DOT__peg_._1419

28. 5-Phospho-D-ribosylamine:glycine ligase (ADP-forming), EC 6.3.4.13
   ATP + Glycine + 5-Phosphoribosylamine -> ADP + Phosphate + H+ + GAR  (cytosol)
   Genes: 1606__SBML_DOT<SBML_DOT__peg_._1415

29. 1-(5-Phosphoribosyl)-5-amino-4-carboxyimidazole:L-aspartate ligase (ADP-forming), EC 6.3.2.6
   ATP + L-Aspartate + 5'-Phosphoribosyl-4-carboxy-5-aminoimidazole -> ADP + Phosphate + H+ + SAICAR  (cytosol)
   Genes: 1606__SBML_DOT<SBML_DOT__peg_._1423 or 1606__SBML_DOT<SBML_DOT__peg_._1418

30. ADPribose ribophosphohydrolase, EC 3.6.1.-, 3.6.1.13, 3.6.1.21
   H2O + ADPribose -> AMP + 2 H+ + ribose-5-phosphate  (cytosol)
   Genes: 1606__SBML_DOT<SBML_DOT__peg_._1519

31. ATP:deoxyadenosine 5'-phosphotransferase, EC 2.7.1.76
   ATP + Deoxyadenosine <-> ADP + H+ + dAMP  (cytosol)
   Genes: (1606__SBML_DOT<SBML_DOT__peg_._1203 or 1606__SBML_DOT<SBML_DOT__peg_._853) and (1606__SBML_DOT<SBML_DOT__peg_._1203 or 1606__SBML_DOT<SBML_DOT__peg_._853)

32. ATP:dAMP phosphotransferase, EC 2.7.4.11, 2.7.4.3
   ATP + H+ + dAMP <-> ADP + dADP  (cytosol)
   Genes: 1606__SBML_DOT<SBML_DOT__peg_._616 or 1606__SBML_DOT<SBML_DOT__peg_._638

33. 2'-Deoxyadenosine 5'-diphosphate:oxidized-thioredoxin 2'-oxidoreductase, EC 1.17.4.1
   ADP + trdrd -> H2O + dADP + trdox  (cytosol)
   Genes: 1606__SBML_DOT<SBML_DOT__peg_._956 and 1606__SBML_DOT<SBML_DOT__peg_._957 and 1606__SBML_DOT<SBML_DOT__peg_._958

34. ATP:GTP 3'-diphosphotransferase, EC 2.7.6.5
   ATP + GTP <-> AMP + 2 H+ + Guanosine 5'-triphosphate,3'-diphosphate  (cytosol)
   Genes: 1606__SBML_DOT<SBML_DOT__peg_._1278 or 1606__SBML_DOT<SBML_DOT__peg_._394

35. 2',3'-Cyclic AMP 3'-nucleotidohydrolase, EC 3.1.4.16
   H2O + 2',3'-Cyclic AMP -> H+ + 3'-AMP  (cytosol)
   Genes: 1606__SBML_DOT<SBML_DOT__peg_._528

36. 2',3'-Cyclic GMP 3'-nucleotidohydrolase, EC 3.1.4.16
   H2O + 2',3'-Cyclic GMP -> H+ + Gp  (cytosol)
   Genes: 1606__SBML_DOT<SBML_DOT__peg_._528

37. ATP:adenosine 5'-phosphotransferase, EC 2.7.1.20, 2.7.1.74
   ATP + Adenosine <-> ADP + AMP + H+  (cytosol)
   Genes: 1606__SBML_DOT<SBML_DOT__peg_._317

38. 2'-Deoxyguanosine 5'-diphosphate:oxidized-thioredoxin 2'-oxidoreductase, EC 1.17.4.1
   GDP + trdrd -> H2O + dGDP + trdox  (cytosol)
   Genes: 1606__SBML_DOT<SBML_DOT__peg_._956 and 1606__SBML_DOT<SBML_DOT__peg_._957 and 1606__SBML_DOT<SBML_DOT__peg_._958

39. 5-Hydroxyisourate amidohydrolase, EC 3.5.2.17
   H2O + 5-Hydroxyisourate -> H+ + 5-Hydroxy-2-oxo-4-ureido-2,5-dihydro-1H-imidazole-5-carboxylate  (cytosol)
   Genes: 1606__SBML_DOT<SBML_DOT__peg_._1409

40. rxn04457
   5-Hydroxy-2-oxo-4-ureido-2,5-dihydro-1H-imidazole-5-carboxylate -> CO2 + (R)-Allantoin  (cytosol)

Genes: 1606__SBML_DOT<SBML_DOT__peg_._545, 1606__SBML_DOT<SBML_DOT__peg_._1367, 1606__SBML_DOT<SBML_DOT__peg_._741, 1606__SBML_DOT<SBML_DOT__peg_._1278, 1606__SBML_DOT<SBML_DOT__peg_._452, 1606__SBML_DOT<SBML_DOT__peg_._616, 1606__SBML_DOT<SBML_DOT__peg_._638, 1606__SBML_DOT<SBML_DOT__peg_._567, 1606__SBML_DOT<SBML_DOT__peg_._1203, 1606__SBML_DOT<SBML_DOT__peg_._853, 1606__SBML_DOT<SBML_DOT__peg_._1268, 1606__SBML_DOT<SBML_DOT__peg_._1541, 1606__SBML_DOT<SBML_DOT__peg_._289, 1606__SBML_DOT<SBML_DOT__peg_._1419, 1606__SBML_DOT<SBML_DOT__peg_._742, 1606__SBML_DOT<SBML_DOT__peg_._269, 1606__SBML_DOT<SBML_DOT__peg_._1423, 1606__SBML_DOT<SBML_DOT__peg_._1418, 1606__SBML_DOT<SBML_DOT__peg_._454, 1606__SBML_DOT<SBML_DOT__peg_._1416, 1606__SBML_DOT<SBML_DOT__peg_._1519, 1606__SBML_DOT<SBML_DOT__peg_._1415, 1606__SBML_DOT<SBML_DOT__peg_._956, 1606__SBML_DOT<SBML_DOT__peg_._957, 1606__SBML_DOT<SBML_DOT__peg_._958, 1606__SBML_DOT<SBML_DOT__peg_._394, 1606__SBML_DOT<SBML_DOT__peg_._528, 1606__SBML_DOT<SBML_DOT__peg_._475, 1606__SBML_DOT<SBML_DOT__peg_._1420, 1606__SBML_DOT<SBML_DOT__peg_._1421, 1606__SBML_DOT<SBML_DOT__peg_._1422, 1606__SBML_DOT<SBML_DOT__peg_._317, 1606__SBML_DOT<SBML_DOT__peg_._1409, 1606__SBML_DOT<SBML_DOT__peg_._1417